Pathway: Microbial metabolism in diverse environments - Klebsiella pneumoniae subsp. pneumoniae KPNIH30 (part 2 of 3)
KEGG pathway kpw01120
Organism: Klebsiella pneumoniae subsp. pneumoniae KPNIH30 (Prokaryotes > Bacteria > Enterobacteria > Klebsiella)
Projected from a reference pathway through KEGG orthologs, so not all of it need apply to this organism.

## Formaldehyde assimilation, serine pathway (module M00346, partly present)
6. Phosphoenolpyruvate <=> Oxaloacetate. Reaction R00345 (KPNIH30_00510), as in step 1 of module M00168.
7. Oxaloacetate <=> (S)-Malate. Reaction R00342 (KPNIH30_24050), as in step 2 of module M00168.
8. (S)-Malate <=> L-Malyl-CoA. Reaction R01256. No gene is listed for this step.
9. L-Malyl-CoA <=> Glyoxylate. Reaction R00473. No gene is listed for this step.
10. Glyoxylate <=> Glycine. Reaction R00588. No gene is listed for this step.

## Xylene degradation, xylene => methylbenzoate (module M00537, partly present)
1. p-Xylene <=> 4-Methylbenzyl alcohol. Reaction R05288. No gene is listed for this step.
2. 4-Methylbenzyl alcohol <=> p-Tolualdehyde. 4-Methylbenzyl alcohol + NAD+ <=> p-Tolualdehyde + NADH + H+ (R05282, EC 1.1.1.90). Catalysed by aryl-alcohol dehydrogenase: KPNIH30_14905.
3. p-Tolualdehyde <=> Toluate. p-Tolualdehyde + NADP+ + H2O <=> Toluate + NADPH + H+ (R05289, EC 1.2.1.28). Catalysed by benzaldehyde dehydrogenase (NAD): KPNIH30_14760.
4. New starting compound: o-Xylene <=> 2-Methylbenzyl alcohol. Reaction R05442. No gene is listed for this step.
5. 2-Methylbenzyl alcohol <=> 2-Methylbenzaldehyde. 2-Methylbenzyl alcohol + NAD+ <=> 2-Methylbenzaldehyde + NADH + H+ (R05348, EC 1.1.1.90). Catalysed by aryl-alcohol dehydrogenase: KPNIH30_14905.
6. 2-Methylbenzaldehyde <=> o-Toluate. 2-Methylbenzaldehyde + NADP+ + H2O <=> o-Toluate + NADPH + H+ (R05663, EC 1.2.1.28). Catalysed by benzaldehyde dehydrogenase (NAD): KPNIH30_14760.
7. New starting compound: m-Xylene <=> 3-Methylbenzyl alcohol. Reaction R05443. No gene is listed for this step.
8. 3-Methylbenzyl alcohol <=> 3-Methylbenzaldehyde. 3-Methylbenzyl alcohol + NAD+ <=> 3-Methylbenzaldehyde + NADH + H+ (R05347, EC 1.1.1.90). Catalysed by aryl-alcohol dehydrogenase: KPNIH30_14905.
9. 3-Methylbenzaldehyde <=> m-Methylbenzoate. 3-Methylbenzaldehyde + NADP+ + H2O <=> m-Methylbenzoate + NADPH + H+ (R05664, EC 1.2.1.28). Catalysed by benzaldehyde dehydrogenase (NAD): KPNIH30_14760.

## Methylcitrate cycle (module M00982, partly present)
1. Oxaloacetate + Propanoyl-CoA <=> 2-Methylcitrate. Reaction R00931. No gene is listed for this step.
2. 2-Methylcitrate <=> 2-Methyl-trans-aconitate. Reaction R11263. No gene is listed for this step.
3. 2-Methyl-trans-aconitate <=> (Z)-But-2-ene-1,2,3-tricarboxylate. Reaction R11264. No gene is listed for this step.
4. (Z)-But-2-ene-1,2,3-tricarboxylate <=> (2S,3R)-3-Hydroxybutane-1,2,3-tricarboxylate. (2S,3R)-3-Hydroxybutane-1,2,3-tricarboxylate <=> (Z)-But-2-ene-1,2,3-tricarboxylate + H2O (R04425, EC 4.2.1.99). Catalysed by aconitate hydratase 2 / 2-methylisocitrate dehydratase: KPNIH30_04480; aconitate hydratase A / 2-methylisocitrate dehydratase: KPNIH30_11360.
5. (2S,3R)-3-Hydroxybutane-1,2,3-tricarboxylate <=> Succinate. (2S,3R)-3-Hydroxybutane-1,2,3-tricarboxylate <=> Pyruvate + Succinate (R00409, EC 4.1.3.30). Catalysed by isocitrate/methylisocitrate lyase: KPNIH30_01295.
6. Succinate <=> Fumarate. Reaction R02164 (sdhA, sdhB, sdhC, sdhD, KPNIH30_02185, KPNIH30_02180, KPNIH30_02175, KPNIH30_02170), as in step 6 of module M00173.
7. Fumarate <=> (S)-Malate. Reaction R01082 (KPNIH30_15855, KPNIH30_12560, KPNIH30_12725, fumC), as in step 5 of module M00173.
8. (S)-Malate <=> Oxaloacetate. Reaction R00342 (KPNIH30_24050), as in step 2 of module M00168. Alternatively: (S)-Malate + Quinone <=> Oxaloacetate + Hydroquinone (R00361, EC 1.1.5.4). Catalysed by malate dehydrogenase (quinone): KPNIH30_12770, KPNIH30_18660.

## Ectoine biosynthesis, aspartate => ectoine (module M00033, partly present)
1. L-Aspartate <=> 4-Phospho-L-aspartate. ATP + L-Aspartate <=> ADP + 4-Phospho-L-aspartate (R00480, EC 2.7.2.4). Catalysed by aspartate kinase: KPNIH30_01375; bifunctional aspartokinase / homoserine dehydrogenase 1: thrA (KPNIH30_03820); bifunctional aspartokinase / homoserine dehydrogenase 2: metL (KPNIH30_00455).
2. 4-Phospho-L-aspartate <=> L-Aspartate 4-semialdehyde. L-Aspartate 4-semialdehyde + Orthophosphate + NADP+ <=> 4-Phospho-L-aspartate + NADPH + H+ (R02291, EC 1.2.1.11). Catalysed by aspartate-semialdehyde dehydrogenase: KPNIH30_14005, KPNIH30_24970.
3. L-Aspartate 4-semialdehyde <=> L-2,4-Diaminobutanoate. L-Glutamate + L-Aspartate 4-semialdehyde <=> 2-Oxoglutarate + L-2,4-Diaminobutanoate (R06977, EC 2.6.1.76). Catalysed by diaminobutyrate-2-oxoglutarate transaminase: KPNIH30_14195.
4. L-2,4-Diaminobutanoate <=> N(gamma)-Acetyldiaminobutyrate. Reaction R06978. No gene is listed for this step.
5. N(gamma)-Acetyldiaminobutyrate <=> Ectoine. Reaction R06979. No gene is listed for this step.

## Toluene degradation, toluene => benzoate (module M00538, partly present)
1. Toluene <=> Benzyl alcohol. Reaction R02550. No gene is listed for this step.
2. Benzyl alcohol <=> Benzaldehyde. Benzyl alcohol + NAD+ <=> Benzaldehyde + NADH + H+ (R01763, EC 1.1.1.90). Catalysed by aryl-alcohol dehydrogenase: KPNIH30_14905.
3. Benzaldehyde <=> Benzoate. Benzaldehyde + NAD+ + H2O <=> Benzoate + NADH + H+ (R01419, EC 1.2.1.28). Catalysed by benzaldehyde dehydrogenase (NAD): KPNIH30_14760.

## Further reactions
- Acetyl-CoA <=> Malonyl-CoA. ATP + Acetyl-CoA + HCO3- <=> ADP + Orthophosphate + Malonyl-CoA (R00742, EC 6.4.1.2). Catalysed by acetyl-CoA carboxylase, biotin carboxylase subunit: KPNIH30_24160; acetyl-CoA carboxylase carboxyl transferase subunit alpha: KPNIH30_04890; acetyl-CoA carboxylase carboxyl transferase subunit beta: KPNIH30_19065; acetyl-CoA carboxylase biotin carboxyl carrier protein: KPNIH30_24155.
- 3-Hydroxypropionyl-CoA <=> Propenoyl-CoA. 3-Hydroxypropionyl-CoA <=> Propenoyl-CoA + H2O (R03045, EC 4.2.1.17). Catalysed by enoyl-CoA hydratase: KPNIH30_12340; 3-hydroxyacyl-CoA dehydrogenase / enoyl-CoA hydratase / 3-hydroxybutyryl-CoA epimerase: fadJ; 3-hydroxyacyl-CoA dehydrogenase / enoyl-CoA hydratase / 3-hydroxybutyryl-CoA epimerase / enoyl-CoA isomerase: fadB.
- Propenoyl-CoA <=> Propanoyl-CoA. Propanoyl-CoA + NADP+ <=> Propenoyl-CoA + NADPH + H+ (R00919, EC 1.3.1.-). Catalysed by acrylyl-CoA reductase (NADPH): KPNIH30_17550.
- 2-Hydroxymuconate <=> gamma-Oxalocrotonate (R03966, EC 5.3.2.6). Catalysed by 4-oxalocrotonate tautomerase: KPNIH30_14625.
- 2-Hydroxy-5-methyl-cis,cis-muconate <=> 2-Oxo-5-methyl-cis-muconate (R05389, EC 5.3.2.6). Catalysed by 4-oxalocrotonate tautomerase: KPNIH30_14625.
- Oxaloacetate + Acetyl-CoA <=> Citrate. Citrate + CoA <=> Acetyl-CoA + H2O + Oxaloacetate (R00351, EC 2.3.3.1). Catalysed by citrate synthase: gltA (KPNIH30_06700), gltA (KPNIH30_08045).
- Isocitrate <=> Oxalosuccinate. Isocitrate + NADP+ <=> Oxalosuccinate + NADPH + H+ (R01899, EC 1.1.1.42). Catalysed by isocitrate dehydrogenase: KPNIH30_10595.
- Oxalosuccinate <=> 2-Oxoglutarate. Oxalosuccinate <=> 2-Oxoglutarate + CO2 (R00268, EC 1.1.1.42). Catalysed by isocitrate dehydrogenase: KPNIH30_10595.
- 2-Oxoglutarate <=> L-Glutamate. L-Glutamate + NADP+ + H2O <=> 2-Oxoglutarate + Ammonia + NADPH + H+ (R00248, EC 1.4.1.13, 1.4.1.3, 1.4.1.4). Catalysed by glutamate dehydrogenase (NAD(P)+): KPNIH30_12430; glutamate dehydrogenase (NADP+): KPNIH30_11000; glutamate synthase (NADPH) large chain: gltB (KPNIH30_23995); glutamate synthase (NADPH) small chain: KPNIH30_24000.
- L-Lysine <=> D-Lysine (R00460, EC 5.1.1.10). Catalysed by amino-acid racemase: KPNIH30_21725.
- Delta1-Piperideine-2-carboxylate <=> L-Pipecolate. L-Pipecolate + NADP+ <=> Delta1-Piperideine-2-carboxylate + NADPH + H+ (R02203, EC 1.5.1.21). Catalysed by delta1-piperideine-2-carboxylate reductase: KPNIH30_03445.
- 2-Oxoadipate <=> (R)-2-Hydroxyglutarate. 2-Oxoadipate + Oxygen <=> (R)-2-Hydroxyglutarate + CO2 (R13011, EC 1.13.11.93). Catalysed by 2-oxoadipate dioxygenase/decarboxylase: KPNIH30_14915.
- (R)-2-Hydroxyglutarate <=> 2-Oxoglutarate (R13036, EC 1.1.-.-). Catalysed by (R)-2-hydroxyglutarate dehydrogenase: KPNIH30_16015.
- Acetate <=> Acetyl-CoA. ATP + Acetate + CoA <=> AMP + Diphosphate + Acetyl-CoA (R00235, EC 6.2.1.1). Catalysed by acetyl-CoA synthetase: KPNIH30_01740.
- CO2 <=> Formate. CO2 + Hydrogen <=> Formate (R12754, EC 1.17.98.5). Catalysed by formate dehydrogenase (hydrogenase) / hydrogen-dependent carbon dioxide reductase: KPNIH30_01760, KPNIH30_01765, KPNIH30_15640.
- 10-Formyltetrahydrofolate <=> 5,10-Methenyltetrahydrofolate. 5,10-Methenyltetrahydrofolate + H2O <=> 10-Formyltetrahydrofolate + H+ (R01655, EC 3.5.4.9). Catalysed by methylenetetrahydrofolate dehydrogenase (NADP+) / methenyltetrahydrofolate cyclohydrolase: KPNIH30_06325.
- 5,10-Methenyltetrahydrofolate <=> 5,10-Methylenetetrahydrofolate. 5,10-Methylenetetrahydrofolate + NADP+ <=> 5,10-Methenyltetrahydrofolate + NADPH (R01220, EC 1.5.1.5). Catalysed by methylenetetrahydrofolate dehydrogenase (NADP+) / methenyltetrahydrofolate cyclohydrolase: KPNIH30_06325.
- 5,10-Methylenetetrahydrofolate <=> 5-Methyltetrahydrofolate. 5-Methyltetrahydrofolate + NAD+ <=> 5,10-Methylenetetrahydrofolate + NADH + H+ (R07168, EC 1.5.1.54). Catalysed by methylenetetrahydrofolate reductase (NADH): metF (KPNIH30_00480).
- (2R)-3-Sulfolactate <=> 3-Sulfopyruvate. (2R)-3-Sulfolactate + NAD+ <=> 3-Sulfopyruvate + NADH + H+ (R07136, EC 1.1.1.37). Catalysed by malate dehydrogenase: KPNIH30_24050.
- D-Galactonate <=> 2-Dehydro-3-deoxy-D-galactonate. D-Galactonate <=> 2-Dehydro-3-deoxy-D-galactonate + H2O (R03033, EC 4.2.1.6). Catalysed by galactonate dehydratase: KPNIH30_26540.
- D-Fructose 6-phosphate <=> D-Fructose 1,6-bisphosphate. ATP + D-Fructose 6-phosphate <=> ADP + D-Fructose 1,6-bisphosphate (R00756, EC 2.7.1.11). Catalysed by 6-phosphofructokinase 1: KPNIH30_00240, KPNIH30_00395; 6-phosphofructokinase 2: KPNIH30_16145.
- 6-Phospho-D-gluconate <=> 2-Dehydro-3-deoxy-6-phospho-D-gluconate. 6-Phospho-D-gluconate <=> 2-Dehydro-3-deoxy-6-phospho-D-gluconate + H2O (R02036, EC 4.2.1.12). Catalysed by phosphogluconate dehydratase: KPNIH30_17145.
- Oxaloacetate <=> Phosphoenolpyruvate. ATP + Oxaloacetate <=> ADP + Phosphoenolpyruvate + CO2 (R00341, EC 4.1.1.49). Catalysed by phosphoenolpyruvate carboxykinase (ATP): KPNIH30_16695, KPNIH30_24835.
- (S)-Malate <=> Pyruvate + CO2. (S)-Malate + NADP+ <=> Pyruvate + CO2 + NADPH + H+ (R00216, EC 1.1.1.40). Catalysed by malate dehydrogenase (oxaloacetate-decarboxylating)(NADP+): KPNIH30_19550.
- 3-(Methylthio)propanoate <=> 3-(Methylthio)propanoyl-CoA. ATP + 3-(Methylthio)propanoate + CoA <=> AMP + Diphosphate + 3-(Methylthio)propanoyl-CoA (R10820, EC 6.2.1.44). Catalysed by 3-(methylthio)propionyl---CoA ligase: KPNIH30_10510.
- Nitrate <=> Nitrite. Nitrate + Hydroquinone <=> Nitrite + Quinone + H2O (R09497, EC 1.7.5.1). Catalysed by nitrate reductase / nitrite oxidoreductase, alpha subunit: narZ; nitrate reductase / nitrite oxidoreductase, beta subunit: narH; nitrate reductase gamma subunit: narI.
- Acetaldehyde <=> Acetate. Acetaldehyde + NADP+ + H2O <=> Acetate + NADPH + H+ (R00711, EC 1.2.1.-). Catalysed by aldehyde dehydrogenase: KPNIH30_20405.
- Ethylene glycol <=> Glycolaldehyde. Ethylene glycol + NAD+ <=> Glycolaldehyde + NADH + H+ (R01781, EC 1.1.1.77). Catalysed by lactaldehyde reductase: KPNIH30_21260.
- Glycolaldehyde <=> Glycolate. Glycolaldehyde + NAD+ + H2O <=> Glycolate + NADH + H+ (R01333, EC 1.2.1.21). Catalysed by lactaldehyde dehydrogenase / glycolaldehyde dehydrogenase: KPNIH30_12485.
- Glycolate <=> Glyoxylate. Glycolate + NADP+ <=> Glyoxylate + NADPH + H+ (R00465, EC 1.1.1.79). Catalysed by glyoxylate/hydroxypyruvate/2-ketogluconate reductase: KPNIH30_25590; glyoxylate/hydroxypyruvate reductase: ghrA, KPNIH30_20340.
- Succinate + 2-Hydroxy-2,4-pentadienoate <=> 2-Hydroxy-6-oxonona-2,4-diene-1,9-dioate. 2-Hydroxy-2,4-pentadienoate + Succinate <=> 2-Hydroxy-6-oxonona-2,4-diene-1,9-dioate + H2O (R02603, EC 3.7.1.14). Catalysed by 2-hydroxy-6-oxonona-2,4-dienedioate hydrolase: KPNIH30_15795.
- (S)-Malate <=> Glyoxylate. (S)-Malate + CoA <=> Acetyl-CoA + H2O + Glyoxylate (R00472, EC 2.3.3.9). Catalysed by malate synthase: KPNIH30_01290.
- Pyruvate <=> Phosphoenolpyruvate. ATP + Pyruvate <=> ADP + Phosphoenolpyruvate (R00200, EC 2.7.1.40). Catalysed by pyruvate kinase: KPNIH30_15870, KPNIH30_17165.
- Phosphonoacetaldehyde <=> Acetaldehyde. Phosphonoacetaldehyde + H2O <=> Acetaldehyde + Orthophosphate (R00747, EC 3.11.1.1). Catalysed by phosphonoacetaldehyde hydrolase: KPNIH30_26380.
- Pyruvate <=> Acetyl-CoA. Pyruvate + CoA + NAD+ <=> Acetyl-CoA + CO2 + NADH + H+ (R00209, EC 1.2.1.104). Catalysed by pyruvate dehydrogenase E1 component: aceE (KPNIH30_04445); dihydrolipoyl dehydrogenase: KPNIH30_04455; pyruvate dehydrogenase E2 component (dihydrolipoyllysine-residue acetyltransferase): aceF (KPNIH30_04450).
- Pyruvate <=> Acetyl-CoA. Acetyl-CoA + Formate <=> CoA + Pyruvate (R00212, EC 2.3.1.54). Catalysed by formate C-acetyltransferase: KPNIH30_09325, KPNIH30_16735.
- Pyruvate + Succinate semialdehyde <=> 2,4-Dihydroxyhept-2-enedioate. Succinate semialdehyde + Pyruvate <=> 2,4-Dihydroxyhept-2-enedioate (R01647, EC 4.1.2.52). Catalysed by 4-hydroxy-2-oxoheptanedioate aldolase: KPNIH30_03390.
- Succinate semialdehyde <=> Succinate. Succinate semialdehyde + NAD+ + H2O <=> Succinate + NADH + H+ (R00713, EC 1.2.1.16, 1.2.1.24). Catalysed by succinate-semialdehyde dehydrogenase / glutarate-semialdehyde dehydrogenase: KPNIH30_03335, gabD; succinate-semialdehyde dehydrogenase: KPNIH30_13260.
- Succinate semialdehyde <=> Succinate. Succinate semialdehyde + NADP+ + H2O <=> Succinate + NADPH + H+ (R00714, EC 1.2.1.16, 1.2.1.79). Catalysed by succinate-semialdehyde dehydrogenase / glutarate-semialdehyde dehydrogenase: KPNIH30_03335, gabD; succinate-semialdehyde dehydrogenase: KPNIH30_13260.
- (S)-3-Hydroxybutanoyl-CoA <=> Acetoacetyl-CoA. (S)-3-Hydroxybutanoyl-CoA + NADP+ <=> Acetoacetyl-CoA + NADPH + H+ (R01976, EC 1.1.1.157). Catalysed by 3-hydroxybutyryl-CoA dehydrogenase: KPNIH30_12350, KPNIH30_15455.
- 4-Methylcatechol <=> 3-Methyl-cis,cis-hexadienedioate. 4-Methylcatechol + Oxygen <=> 3-Methyl-cis,cis-hexadienedioate (R05299, EC 1.13.11.1). Catalysed by catechol 1,2-dioxygenase: KPNIH30_14525.
- 3-Methyl-cis,cis-hexadienedioate <=> 3-Methylmuconolactone (R09229, EC 5.5.1.1). Catalysed by muconate cycloisomerase: KPNIH30_14535.
- L-Glutamate <=> L-Glutamine. 2 L-Glutamate + NADP+ <=> L-Glutamine + 2-Oxoglutarate + NADPH + H+ (R00114, EC 1.4.1.13). Catalysed by glutamate synthase (NADPH) large chain: gltB; glutamate synthase (NADPH) small chain: KPNIH30_24000.
- L-Glutamate <=> 2-Oxoglutarate. L-Glutamate + NAD+ + H2O <=> 2-Oxoglutarate + Ammonia + NADH + H+ (R00243, EC 1.4.1.3). Catalysed by glutamate dehydrogenase (NAD(P)+): KPNIH30_12430.
- 2-Oxoglutarate <=> Succinyl-CoA. 2-Oxoglutarate + CoA + NAD+ <=> Succinyl-CoA + CO2 + NADH + H+ (R08549, EC 1.2.1.105). Catalysed by 2-oxoglutarate dehydrogenase E1 component: KPNIH30_08070; dihydrolipoyl dehydrogenase: KPNIH30_04455; 2-oxoglutarate dehydrogenase E2 component (dihydrolipoamide succinyltransferase): KPNIH30_08075.
- 4-Aminobutanoate <=> Succinate semialdehyde. 4-Aminobutanoate + 2-Oxoglutarate <=> Succinate semialdehyde + L-Glutamate (R01648, EC 2.6.1.19). Catalysed by 4-aminobutyrate aminotransferase: KPNIH30_25110; 4-aminobutyrate aminotransferase / (S)-3-amino-2-methylpropionate transaminase / 5-aminovalerate transaminase: KPNIH30_05180.
- L-Glutamate <=> L-Glutamyl-tRNA(Glu). tRNA(Glu) + L-Glutamate + ATP <=> L-Glutamyl-tRNA(Glu) + Diphosphate + AMP (R05578, EC 6.1.1.17). Catalysed by glutamyl-tRNA synthetase: gltX (KPNIH30_19295).
- L-Glutamyl-tRNA(Glu) <=> (S)-4-Amino-5-oxopentanoate. L-Glutamyl-tRNA(Glu) + NADPH + H+ <=> (S)-4-Amino-5-oxopentanoate + tRNA(Glu) + NADP+ (R04109, EC 1.2.1.70). Catalysed by glutamyl-tRNA reductase: hemA (KPNIH30_16435).
- (S)-4-Amino-5-oxopentanoate <=> 5-Aminolevulinate. 5-Aminolevulinate <=> (S)-4-Amino-5-oxopentanoate (R02272, EC 5.4.3.8). Catalysed by glutamate-1-semialdehyde 2,1-aminomutase: KPNIH30_04745.
- 5-Aminolevulinate <=> Porphobilinogen. 2 5-Aminolevulinate <=> Porphobilinogen + 2 H2O (R00036, EC 4.2.1.24). Catalysed by porphobilinogen synthase: KPNIH30_05450.
- Porphobilinogen <=> Hydroxymethylbilane. 4 Porphobilinogen + H2O <=> Hydroxymethylbilane + 4 Ammonia (R00084, EC 2.5.1.61). Catalysed by hydroxymethylbilane synthase: hemC (KPNIH30_00815).
- Hydroxymethylbilane <=> Uroporphyrinogen III. Hydroxymethylbilane <=> Uroporphyrinogen III + H2O (R03165, EC 4.2.1.75). Catalysed by uroporphyrinogen-III synthase: hemD (KPNIH30_00810).
- Uroporphyrinogen III <=> Precorrin 2. 2 S-Adenosyl-L-methionine + Uroporphyrinogen III <=> 2 S-Adenosyl-L-homocysteine + Precorrin 2 (R03194, EC 2.1.1.107). Catalysed by uroporphyrin-III C-methyltransferase / precorrin-2 dehydrogenase / sirohydrochlorin ferrochelatase: KPNIH30_21060, cysG (KPNIH30_24735); uroporphyrin-III C-methyltransferase: KPNIH30_00805.
- Precorrin 2 <=> Sirohydrochlorin. Precorrin 2 + NAD+ <=> Sirohydrochlorin + NADH + H+ (R03947, EC 1.3.1.76). Catalysed by uroporphyrin-III C-methyltransferase / precorrin-2 dehydrogenase / sirohydrochlorin ferrochelatase: KPNIH30_21060, cysG.
- Isocitrate <=> Glyoxylate. Isocitrate <=> Succinate + Glyoxylate (R00479, EC 4.1.3.1). Catalysed by isocitrate/methylisocitrate lyase: KPNIH30_01295.
- 3-Phospho-D-glycerate <=> 3-Phosphonooxypyruvate. 3-Phospho-D-glycerate + NAD+ <=> 3-Phosphonooxypyruvate + NADH + H+ (R01513, EC 1.1.1.95). Catalysed by D-3-phosphoglycerate dehydrogenase / 2-oxoglutarate reductase: KPNIH30_05220, KPNIH30_07560, KPNIH30_22220.
- Glycerone phosphate <=> Methylglyoxal. Glycerone phosphate <=> Methylglyoxal + Orthophosphate (R01016, EC 4.2.3.3). Catalysed by methylglyoxal synthase: mgsA (KPNIH30_09615).
- D-Ribose 5-phosphate <=> 5-Phospho-alpha-D-ribose 1-diphosphate. ATP + D-Ribose 5-phosphate <=> AMP + 5-Phospho-alpha-D-ribose 1-diphosphate (R01049, EC 2.7.6.1). Catalysed by ribose-phosphate pyrophosphokinase: KPNIH30_16450.
- Glutaconyl-1-CoA <=> Crotonoyl-CoA. Glutaconyl-1-CoA <=> Crotonoyl-CoA + CO2 (R03028, EC 1.3.8.6, 7.2.4.5). Catalysed by carboxybiotin decarboxylase: KPNIH30_03965.
- L-Serine <=> O-Acetyl-L-serine. L-Serine + Acetyl-CoA <=> O-Acetyl-L-serine + CoA (R00586, EC 2.3.1.30). Catalysed by serine O-acetyltransferase: cysE (KPNIH30_25780).
- Hydrogen sulfide + O-Acetyl-L-serine <=> Acetate + L-Cysteine. O-Acetyl-L-serine + Hydrogen sulfide <=> L-Cysteine + Acetate (R00897, EC 2.5.1.47). Catalysed by cysteine synthase: KPNIH30_05925, KPNIH30_19355.
- L-Serine <=> 5,10-Methylenetetrahydromethanopterin. L-Serine + 5,6,7,8-Tetrahydromethanopterin <=> 5,10-Methylenetetrahydromethanopterin + Glycine + H2O (R09099, EC 2.1.2.1). Catalysed by glycine hydroxymethyltransferase: KPNIH30_19935.
- 2-Phospho-D-glycerate <=> 3-Phospho-D-glycerate (R01518, EC 5.4.2.11, 5.4.2.12). Catalysed by 2,3-bisphosphoglycerate-dependent phosphoglycerate mutase: gpmA (KPNIH30_08215); 2,3-bisphosphoglycerate-independent phosphoglycerate mutase: KPNIH30_25805; 2,3-bisphosphoglycerate-dependent phosphoglycerate mutase: KPNIH30_03775.
- alpha-D-Glucose 6-phosphate <=> beta-D-Fructose 6-phosphate (R02740, EC 5.3.1.9). Catalysed by glucose-6-phosphate isomerase: pgi.
- Toluate <=> cis-1,2-Dihydroxy-4-methylcyclohexa-3,5-diene-1-carboxylate. Toluate + Oxygen + NADPH + H+ <=> cis-1,2-Dihydroxy-4-methylcyclohexa-3,5-diene-1-carboxylate + NADP+ (R05291, EC 1.14.12.-). Catalysed by benzoate/toluate 1,2-dioxygenase subunit alpha: KPNIH30_14520; benzoate/toluate 1,2-dioxygenase subunit beta: KPNIH30_14515; benzoate/toluate 1,2-dioxygenase reductase component: KPNIH30_14510.
- cis-1,2-Dihydroxy-4-methylcyclohexa-3,5-diene-1-carboxylate <=> 4-Methylcatechol. cis-1,2-Dihydroxy-4-methylcyclohexa-3,5-diene-1-carboxylate + NADP+ <=> 4-Methylcatechol + CO2 + NADPH + H+ (R05293, EC 1.3.1.67). Catalysed by dihydroxycyclohexadiene carboxylate dehydrogenase: benD.
- 4-Hydroxybenzoate <=> Phenol. 4-Hydroxybenzoate <=> Phenol + CO2 (R01238, EC 4.1.1.61). Catalysed by vanillate/4-hydroxybenzoate decarboxylase subunit C: KPNIH30_20970; flavin prenyltransferase: KPNIH30_19040, KPNIH30_20975; vanillate/4-hydroxybenzoate decarboxylase subunit D: KPNIH30_20965.
- 3,4-Dihydroxybenzoate <=> 3-Carboxy-cis,cis-muconate. 3,4-Dihydroxybenzoate + Oxygen <=> 3-Carboxy-cis,cis-muconate (R01631, EC 1.13.11.3). Catalysed by protocatechuate 3,4-dioxygenase, alpha subunit: KPNIH30_14925; protocatechuate 3,4-dioxygenase, beta subunit: KPNIH30_14920.
- Formate <=> CO2. Formate + NAD+ <=> H+ + CO2 + NADH (R00519, EC 1.17.1.9). Catalysed by formate dehydrogenase major subunit: KPNIH30_00220, KPNIH30_00225; formate dehydrogenase iron-sulfur subunit: KPNIH30_00215; formate dehydrogenase subunit gamma: KPNIH30_00210.
- 4-Hydroxybenzoate <=> 3,4-Dihydroxybenzoate. 4-Hydroxybenzoate + Oxygen + NADPH + H+ <=> 3,4-Dihydroxybenzoate + NADP+ + H2O (R01298, EC 1.14.13.2). Catalysed by p-hydroxybenzoate 3-monooxygenase: KPNIH30_03595.
- Benzoate <=> (1R,6S)-1,6-Dihydroxycyclohexa-2,4-diene-1-carboxylate. Benzoate + NADPH + H+ + Oxygen <=> (1R,6S)-1,6-Dihydroxycyclohexa-2,4-diene-1-carboxylate + NADP+ (R05622, EC 1.14.12.10). Catalysed by benzoate/toluate 1,2-dioxygenase subunit alpha: KPNIH30_14520; benzoate/toluate 1,2-dioxygenase subunit beta: KPNIH30_14515; benzoate/toluate 1,2-dioxygenase reductase component: KPNIH30_14510.
- S-(Hydroxymethyl)glutathione <=> S-Formylglutathione. S-(Hydroxymethyl)glutathione + NAD+ <=> S-Formylglutathione + NADH + H+ (R06983, EC 1.1.1.284). Catalysed by S-(hydroxymethyl)glutathione dehydrogenase / alcohol dehydrogenase: KPNIH30_14940.
- S-Formylglutathione <=> Formate. S-Formylglutathione + H2O <=> Formate + Glutathione (R00527, EC 3.1.2.12). Catalysed by S-formylglutathione hydrolase: KPNIH30_18465.
- 3-Hydroxybenzaldehyde <=> 3-Hydroxybenzoate. 3-Hydroxybenzaldehyde + NAD+ + H2O <=> 3-Hydroxybenzoate + NADH + H+ (R07667, EC 1.2.1.28). Catalysed by benzaldehyde dehydrogenase (NAD): KPNIH30_14760.
- 4-Hydroxybenzaldehyde <=> 4-Hydroxybenzoate. 4-Hydroxybenzaldehyde + NAD+ + H2O <=> 4-Hydroxybenzoate + NADH + H+ (R01293, EC 1.2.1.28). Catalysed by benzaldehyde dehydrogenase (NAD): KPNIH30_14760.
- D-Gluconic acid <=> 6-Phospho-D-gluconate. ATP + D-Gluconic acid <=> ADP + 6-Phospho-D-gluconate (R01737, EC 2.7.1.12). Catalysed by gluconokinase: gntK (KPNIH30_24985).
- D-Gluconic acid <=> 2-Keto-D-gluconic acid. D-Gluconic acid + NADP+ <=> 2-Keto-D-gluconic acid + NADPH + H+ (R01739, EC 1.1.1.215). Catalysed by glyoxylate/hydroxypyruvate/2-ketogluconate reductase: KPNIH30_25590.
- D-Gluconic acid <=> 2-Keto-D-gluconic acid. D-Gluconic acid + FAD <=> 2-Keto-D-gluconic acid + FADH2 (R01741, EC 1.1.99.3). Catalysed by gluconate 2-dehydrogenase alpha chain: KPNIH30_15600; gluconate 2-dehydrogenase gamma chain: KPNIH30_15605; gluconate 2-dehydrogenase (acceptor) , cytochrome c subunit: KPNIH30_15595.
- 2-Dehydro-3-deoxy-D-gluconate <=> (4S)-4,6-Dihydroxy-2,5-dioxohexanoate. 2-Dehydro-3-deoxy-D-gluconate + NAD+ <=> (4S)-4,6-Dihydroxy-2,5-dioxohexanoate + NADH + H+ (R01542, EC 1.1.1.127). Catalysed by 2-dehydro-3-deoxy-D-gluconate 5-dehydrogenase: KPNIH30_11165, KPNIH30_21785.
- L-Aspartate 4-semialdehyde <=> (2S,4S)-4-Hydroxy-2,3,4,5-tetrahydrodipicolinate. L-Aspartate 4-semialdehyde + Pyruvate <=> (2S,4S)-4-Hydroxy-2,3,4,5-tetrahydrodipicolinate + H2O (R10147, EC 4.3.3.7). Catalysed by 4-hydroxy-tetrahydrodipicolinate synthase: KPNIH30_13220, KPNIH30_17360, KPNIH30_19625.
- L-2,4-Diaminobutanoate <=> 1,3-Diaminopropane. L-2,4-Diaminobutanoate <=> 1,3-Diaminopropane + CO2 (R07650, EC 4.1.1.86). Catalysed by L-2,4-diaminobutyrate decarboxylase: KPNIH30_14200.
- 2-Oxohept-3-enedioate <=> 2,4-Dihydroxyhept-2-enedioate. 2-Oxohept-3-enedioate + H2O <=> 2,4-Dihydroxyhept-2-enedioate (R04132, EC 4.2.1.-). Catalysed by 2-oxo-hept-3-ene-1,7-dioate hydratase: KPNIH30_03395.
- 3-Hydroxypimeloyl-CoA <=> 3-Oxopimeloyl-CoA. 3-Hydroxypimeloyl-CoA + NAD+ <=> 3-Oxopimeloyl-CoA + NADH + H+ (R05305, EC 1.1.1.35). Catalysed by 3-hydroxyacyl-CoA dehydrogenase / enoyl-CoA hydratase / 3-hydroxybutyryl-CoA epimerase: fadJ; 3-hydroxyacyl-CoA dehydrogenase / enoyl-CoA hydratase / 3-hydroxybutyryl-CoA epimerase / enoyl-CoA isomerase: fadB.
- 3-Oxopimeloyl-CoA <=> Glutaryl-CoA. 3-Oxopimeloyl-CoA + CoA <=> Glutaryl-CoA + Acetyl-CoA (R05586, EC 2.3.1.16). Catalysed by acetyl-CoA acyltransferase: fadA, fadI.
- 5-Hydroxyisourate <=> 5-Hydroxy-2-oxo-4-ureido-2,5-dihydro-1H-imidazole-5-carboxylate. 5-Hydroxyisourate + H2O <=> 5-Hydroxy-2-oxo-4-ureido-2,5-dihydro-1H-imidazole-5-carboxylate (R06601, EC 3.5.2.17). Catalysed by 5-hydroxyisourate hydrolase: KPNIH30_06685, KPNIH30_13430.
- 5-Hydroxy-2-oxo-4-ureido-2,5-dihydro-1H-imidazole-5-carboxylate <=> (S)-Allantoin. 5-Hydroxy-2-oxo-4-ureido-2,5-dihydro-1H-imidazole-5-carboxylate <=> (S)-Allantoin + CO2 (R06604, EC 4.1.1.97). Catalysed by 2-oxo-4-hydroxy-4-carboxy-5-ureidoimidazoline decarboxylase: KPNIH30_13425.
- (S)-Allantoin <=> Allantoate. (S)-Allantoin + H2O <=> Allantoate (R02425, EC 3.5.2.5). Catalysed by allantoinase: KPNIH30_14120.
- Urea <=> HCO3- + Ammonia. Urea + 2 H2O <=> HCO3- + 2 Ammonia (R13420, EC 3.5.1.5). Catalysed by urease subunit alpha: ureC (KPNIH30_23155); urease subunit beta: ureB (KPNIH30_23150); urease subunit gamma: ureA (KPNIH30_23145).
- Ammonia <=> L-Glutamine. ATP + L-Glutamate + Ammonia <=> ADP + Orthophosphate + L-Glutamine (R00253, EC 6.3.1.2). Catalysed by glutamine synthetase: glnA (KPNIH30_00155).
- Allantoate <=> (S)-Ureidoglycine. Allantoate + H2O <=> (S)-Ureidoglycine + Ammonia + CO2 (R02423, EC 3.5.3.9). Catalysed by allantoate deiminase: KPNIH30_13945.
- (S)-Allantoin <=> (R)(-)-Allantoin (R03925, EC 5.1.99.3). Catalysed by allantoin racemase: KPNIH30_14125.
- Urate <=> 5-Hydroxyisourate. Urate + NADH + H+ + Oxygen <=> 5-Hydroxyisourate + NAD+ + H2O (R09514, EC 1.14.13.113). Catalysed by FAD-dependent urate hydroxylase: KPNIH30_13415.
- Dimethyl sulfide <=> Dimethyl sulfoxide. Dimethyl sulfide + Menaquinone + H2O <=> Dimethyl sulfoxide + Menaquinol (R09501, EC 1.8.5.3). Catalysed by anaerobic dimethyl sulfoxide reductase subunit A: KPNIH30_09295; anaerobic dimethyl sulfoxide reductase subunit B: KPNIH30_09300, KPNIH30_12900; anaerobic dimethyl sulfoxide reductase subunit C: KPNIH30_09305.
- 3'-Phosphoadenylyl sulfate <=> Adenylyl sulfate. 3'-Phosphoadenylyl sulfate + H2O <=> Adenylyl sulfate + Orthophosphate (R00508, EC 3.1.3.7). Catalysed by 3'(2'), 5'-bisphosphate nucleotidase: KPNIH30_02465.
- O-Succinyl-L-homoserine + Hydrogen sulfide <=> L-Homocysteine + Succinate (R01288, EC 2.5.1.48). Catalysed by cystathionine gamma-synthase: KPNIH30_00450.
- 3-Oxoadipate <=> 3-Oxoadipyl-CoA. Succinyl-CoA + 3-Oxoadipate <=> Succinate + 3-Oxoadipyl-CoA (R02990, EC 2.8.3.6). Catalysed by 3-oxoadipate CoA-transferase, alpha subunit: KPNIH30_12690; 3-oxoadipate CoA-transferase, beta subunit: KPNIH30_12695.
- Thiosulfate <=> Sulfite. Thiosulfate + Cyanide ion <=> Sulfite + Thiocyanate (R01931, EC 2.8.1.1). Catalysed by thiosulfate/3-mercaptopyruvate sulfurtransferase: sseA (KPNIH30_19815); thiosulfate sulfurtransferase: glpE (KPNIH30_24925).
- Parapyruvate <=> Pyruvate. Parapyruvate <=> 2 Pyruvate (R00008, EC 4.1.3.17). Catalysed by 4-hydroxy-4-methyl-2-oxoglutarate aldolase: KPNIH30_26300.
- D-Glucose 1-phosphate <=> UDP-glucose. UTP + D-Glucose 1-phosphate <=> Diphosphate + UDP-glucose (R00289, EC 2.7.7.9). Catalysed by UTP--glucose-1-phosphate uridylyltransferase: KPNIH30_16260, KPNIH30_18070.
- UDP-glucose <=> UDP-glucuronate. UDP-glucose + H2O + 2 NAD+ <=> UDP-glucuronate + 2 NADH + 2 H+ (R00286, EC 1.1.1.22). Catalysed by UDPglucose 6-dehydrogenase: KPNIH30_17975.
- 4-Carboxy-4-hydroxy-2-oxoadipate <=> Pyruvate + Oxaloacetate. 4-Carboxy-4-hydroxy-2-oxoadipate <=> Oxaloacetate + Pyruvate (R00350, EC 4.1.3.17). Catalysed by 4-hydroxy-4-methyl-2-oxoglutarate aldolase: KPNIH30_26300.
